One subsystem of AGORA2 Eubacterium siraeum DSM 15702, a genome-scale metabolic model of Eubacterium siraeum DSM 15702, version 2.01: 8 reactions and 6 genes.

- 5-amino-1-(5-phospho-D-ribosyl)imidazole-4-carboxylate + H+ → 5-amino-1-(5-phospho-D-ribosyl)imidazole + CO2 in the cytosol. 5aizc decarboxylase (EC 4.1.1.21), encoded by 428128.7.peg.2047. MetaNetX MNXR81638.
- 2-deoxyadenosine + phosphate ⇌ 2-Deoxy-D-ribose 1-phosphate + Adenine in the cytosol. Purine-Nucleoside Phosphorylase (Deoxyadenosine) (EC 2.4.2.1), encoded by 428128.7.peg.1571 or 428128.7.peg.1907. Rhea 27745; KEGG R02557; MetaNetX MNXR103344.
- Deoxyguanosine + phosphate ⇌ 2-Deoxy-D-ribose 1-phosphate + Guanine in the cytosol. Purine-Nucleoside Phosphorylase (Deoxyguanosine) (EC 2.4.2.1, 2.4.2.4), encoded by 428128.7.peg.1571 or 428128.7.peg.1907. Rhea 27741; KEGG R01969; MetaNetX MNXR103346.
- Deoxyinosine + phosphate ⇌ 2-Deoxy-D-ribose 1-phosphate + Hypoxanthine in the cytosol. Purine-Nucleoside Phosphorylase (Deoxyinosine) (EC 2.4.2.1, 2.4.2.4), encoded by 428128.7.peg.1571 or 428128.7.peg.1907. Rhea 27753; KEGG R02748; MetaNetX MNXR103348.
- Inosine + phosphate ⇌ Hypoxanthine + alpha-D-Ribose 1-phosphate in the cytosol. Purine-Nucleoside Phosphorylase (Inosine) (EC 2.4.2.1, 2.4.2.15), encoded by 428128.7.peg.1571 or 428128.7.peg.1907. Rhea 27649; KEGG R01863; MetaNetX MNXR103347.
- Guanosine + phosphate ⇌ Guanine + alpha-D-Ribose 1-phosphate in the cytosol. Purine-Nucleoside Phosphorylase (Guanosine) (EC 2.4.2.1, 2.4.2.15), encoded by 428128.7.peg.1571 or 428128.7.peg.1907. Rhea 13236; KEGG R02147; MetaNetX MNXR103345.
- 5-Phospho-alpha-D-ribose 1-diphosphate + Xanthine → Diphosphate + Xanthosine 5-phosphate in the cytosol. xanthine phosphoribosyltransferase (EC 2.4.2.22, 2.4.2.8), encoded by 428128.7.204.peg. KEGG R02142; MetaNetX MNXR105243.
- Diphosphate + Xanthosine 5-phosphate ⇌ 5-Phospho-alpha-D-ribose 1-diphosphate + Xanthine in the cytosol. Xanthine phosphoribosyltransferase, reversible (EC 2.4.2.22, 2.4.2.8), encoded by 428128.7.peg.204 or 428128.7.peg.2187. MetaNetX MNXR70076.

Subsystem: Purine catabolism